Starch and sucrose metabolism in Nocardiopsis alba (strain ATCC BAA-2165 / BE74)
Subsystem of Path2Models BMID000000142465, a genome-scale metabolic model of Nocardiopsis alba (strain ATCC BAA-2165 / BE74). It holds 25 reactions and 27 genes.
The model assigns no subsystems; reactions are grouped by the KEGG pathway of their KEGG reaction, so a group may be only a fragment of its pathway. Arrows are two-way because the pipeline did not curate directions.

1. alpha-D-Glucose 6-phosphate ketol-isomerase (MNXR35757_i), EC 5.3.1.9
   beta-D-fructofuranose 6-phosphate(2-) <-> alpha-D-glucose 6-phosphate(2-)  (intracellular)
   Genes: B005_5260

2. ATP:alpha-D-glucose 6-phosphotransferase (MNXR14890_i), EC 2.7.1.1, 2.7.1.2
   H(+) + alpha-D-glucose 6-phosphate(2-) + ADP <-> ATP + alpha-D-glucose  (intracellular)
   Genes: B005_0089 or B005_2742 or B005_4094

3. sucrose alpha-glucohydrolase (MNXR11052_i), EC 3.2.1.20, 3.2.1.21, 3.2.1.22, 3.2.1.26, 3.2.1.48
   sucrose + H2O <-> beta-D-fructofuranose + alpha-D-glucose  (intracellular)
   Genes: B005_0447 or B005_3600 or B005_4528

4. D-Glucoside glucohydrolase (MNXR59493_i), EC 3.2.1.21
   H2O + D-glucoside <-> a primary alcohol + alpha-D-glucose  (intracellular)
   Genes: B005_0683 or B005_3472 or B005_3724

5. maltose glucohydrolase (MNXR14508_i), EC 3.2.1.20
   maltose + H2O <-> 2 alpha-D-glucose  (intracellular)
   Genes: B005_0447 or B005_3600 or B005_4528 or B005_0522

6. 1,4-alpha-D-Glucan glucohydrolase (MNXR14893_i), EC 3.2.1.10, 3.2.1.3
   starch + H2O <-> starch + alpha-D-glucose  (intracellular)
   Genes: B005_5471

7. 1,4-alpha-D-Glucan:1,4-alpha-D-glucan 6-alpha-D-(1,4-alpha-D-glucano)-transferase (MNXR59322_i), EC 2.4.1.18
   linear maltodextrin <-> starch  (intracellular)
   Genes: B005_3110

8. 1,4-alpha-D-Glucan glucanohydrolase (MNXR14946_i), EC 3.2.1.1
   starch <-> starch + H2O  (intracellular)
   Genes: B005_0150 or B005_3112

9. R09995 (MNXR61295_i)
   alpha,alpha-trehalose <-> starch  (intracellular)
   Genes: B005_4549 or B005_4553 or B005_5364

10. Isomaltose 6-alpha-D-glucanohydrolase (MNXR58100_i), EC 3.2.1.10, 3.2.1.21
   H2O + isomaltose <-> D-glucopyranose + alpha-D-glucose  (intracellular)
   Genes: B005_5471

11. alpha-D-Glucose 6-phosphate phosphohydrolase (MNXR14892_i), EC 3.1.3.9
   H2O + alpha-D-glucose 6-phosphate(2-) <-> phosphate + alpha-D-glucose  (intracellular)
   Genes: B005_0089 or B005_2742 or B005_4094

12. 1,4-alpha-D-Glucan:1,4-alpha-D-glucan 4-alpha-D-glycosyltransferase (MNXR59801_i), EC 2.4.1.25
   maltose <-> D-glucopyranose + linear maltodextrin  (intracellular)
   Genes: B005_0522 or B005_0447 or B005_3600 or B005_4528

13. alpha-maltose 1-phosphate:(1->4)-alpha-D-glucan 4-alpha-D-maltosyltransferase (MNXR61294_i), EC 2.4.99.16
   linear maltodextrin + phosphate <-> alpha-maltose 1-phosphate + linear maltodextrin  (intracellular)
   Genes: B005_3113

14. ATP:alpha-maltose 1-phosphotransferase (MNXR19128_i), EC 2.7.1.175
   H(+) + alpha-maltose 1-phosphate + ADP <-> maltose + ATP  (intracellular)
   Genes: B005_3111

15. Protein-N(pai)-phosphohistidine:sugar N(pai)-phosphotransferase (MNXR15560_i), EC 2.7.1.69
   2 H(+) + maltose 6'-phosphate(2-) + Protein histidine <-> maltose + Protein N(pi)-phospho-L-histidine  (intracellular)
   Genes: B005_0909

16. R02780 (MNXR15148_i), EC 2.7.1.69
   2 H(+) + alpha,alpha-trehalose 6-phosphate(2-) + Protein histidine <-> alpha,alpha-trehalose + Protein N(pi)-phospho-L-histidine  (intracellular)
   Genes: B005_0909

17. Trehalose-6-phosphate phosphohydrolase (MNXR5121_i), EC 3.1.3.12
   H2O + alpha,alpha-trehalose 6-phosphate(2-) <-> alpha,alpha-trehalose + phosphate  (intracellular)
   Genes: B005_1384

18. Maltose alpha-D-glucosylmutase (MNXR3648_i), EC 5.4.99.16, 5.4.99.6
   alpha,alpha-trehalose <-> maltose  (intracellular)
   Genes: B005_3112

19. ATP:D-fructose 6-phosphotransferase (MNXR35952_i), EC 2.7.1.1, 2.7.1.4
   H(+) + ADP + beta-D-fructofuranose 6-phosphate(2-) <-> beta-D-fructofuranose + ATP  (intracellular)
   Genes: B005_2270

20. UDPglucose:D-glucose-6-phosphate 1-alpha-D-glucosyltransferase (MNXR59394_i), EC 2.4.1.15
   H(+) + UDP + alpha,alpha-trehalose 6-phosphate(2-) <-> alpha-D-glucose 6-phosphate(2-) + UDP-D-glucose(2-)  (intracellular)
   Genes: B005_1380

21. UTP:alpha-D-glucose-1-phosphate uridylyltransferase (MNXR37123_i), EC 2.7.7.9
   H(+) + diphosphate(3-) + UDP-D-glucose(2-) <-> H(+) + UTP (3-) + alpha-D-glucose 1-phosphate(2-)  (intracellular)
   Genes: B005_1265

22. UDP-glucose:NAD+ 6-oxidoreductase (MNXR24865_i), EC 1.1.1.22
   H2O + UDP-D-glucose(2-) + 2 NAD(+) <-> 3 H(+) + 2 NADH(2-) + UDP-alpha-D-glucuronate(3-)  (intracellular)
   Genes: B005_1048

23. 1,4-beta-D-Glucan glucohydrolase (MNXR35780_i), EC 3.2.1.21
   H2O + Cellulose <-> beta-D-glucose + Cellulose  (intracellular)
   Genes: B005_0683 or B005_3472 or B005_3724

24. cellobiose glucohydrolase (MNXR14507_i), EC 3.2.1.21
   H2O + cellobiose <-> 2 beta-D-glucose  (intracellular)
   Genes: B005_0683 or B005_3472 or B005_3724

25. 1,4-(1,3;1,4)-beta-D-Glucan 4-glucanohydrolase (MNXR35779_i), EC 3.2.1.4, 3.2.1.91
   H2O + Cellulose <-> cellobiose + Cellulose  (intracellular)
   Genes: B005_3970